Cardiolipin Biosynthesis CL(10:0/a-17:0/24:0/25:0) (SMP0179975)

Organism: Homo sapiens
Category: Metabolic

Description
Cardiolipin (CL) is an important component of the inner mitochondrial membrane where it constitutes about 20% of the total lipid composition. It is essential for the optimal function of numerous enzymes that are involved in mitochondrial energy metabolism (Wikipedia). Cardiolipin biosynthesis occurs mainly in the mitochondria, but there also exists an alternative synthesis route for CDP-diacylglycerol that takes place in the endoplasmic reticulum. This second route may supplement this pathway. All membrane-localized enzymes are coloured dark green in the image. First, dihydroxyacetone phosphate (or glycerone phosphate) from glycolysis is used by the cytosolic enzyme glycerol-3-phosphate dehydrogenase [NAD(+)] to synthesize sn-glycerol 3-phosphate. Second, the mitochondrial outer membrane enzyme glycerol-3-phosphate acyltransferase esterifies an acyl-group to the sn-1 position of sn-glycerol 3-phosphate to form 1-acyl-sn-glycerol 3-phosphate (lysophosphatidic acid or LPA). Third, the enzyme 1-acyl-sn-glycerol-3-phosphate acyltransferase converts LPA into phosphatidic acid (PA or 1,2-diacyl-sn-glycerol 3-phosphate) by esterifying an acyl-group to the sn-2 position of the glycerol backbone. PA is then transferred to the inner mitochondrial membrane to continue cardiolipin synthesis. Fourth, magnesium-dependent phosphatidate cytidylyltransferase catalyzes the conversion of PA into CDP-diacylglycerol. Fifth, CDP-diacylglycerol--glycerol-3-phosphate 3-phosphatidyltransferase synthesizes phosphatidylglycerophosphate (PGP). Sixth, phosphatidylglycerophosphatase and protein-tyrosine phosphatase dephosphorylates PGP to form phosphatidylglycerol (PG). Last, cardiolipin synthase catalyzes the synthesis of cardiolipin by transferring a phosphatidyl group from a second CDP-diacylglycerol to PG. It requires a divalent metal cation cofactor.

References
PMID 16678169, PMID 21173190, PMID 22409430, PMID 16460752, PMID 24549054, PMID 7772607, PMID 14702039, PMID 17974005